L-tryptophan degradation V (side chain pathway) in an organism or community that the file does not name
Subsystem of MGYG000320354.gff (ParkinsonLab/ChickenGIT_modeling), a genome-scale metabolic model of an organism or community that the file does not name. It holds 5 reactions and 1 gene.
The model file names no subsystems; reactions are grouped by the subsystem or pathway that their identifiers have in BiGG, VMH, KEGG or MetaCyc, so a group may be only a fragment of its pathway.

- H2O + NAD + Acetaldehyde → 2 H+ + Acetate + NADH in the cytosol. Acetaldehyde:NAD+ oxidoreductase (EC 1.2.1.3, 1.1.1.70), encoded by MGYG000320354_13_31738_33111. KEGG R00710; MetaNetX MNXR95749.
- 2 H+ + NADH + beta-Alanine ⇌ H2O + NAD + 3-Aminopropanal in the cytosol. 3-aminopropanal:NAD+ oxidoreductase (EC 1.2.1.3, 1.1.1.70), encoded by MGYG000320354_13_31738_33111. KEGG R00904; MetaNetX MNXR95748.
- H2O + NAD + Protocatechuatealdehyde ⇌ 2 H+ + NADH + Homoprotocatechuate in the cytosol. 3,4-Dihydroxyphenylacetaldehyde:NAD+ oxidoreductase (EC 1.2.1.3, 1.1.1.70), encoded by MGYG000320354_13_31738_33111. KEGG R03300; MetaNetX MNXR94831.
- H2O + NAD + 3,4-Dihydroxymandelaldehyde ⇌ 2 H+ + NADH + Dihydroxymandelic acid in the cytosol. 3,4-Dihydroxymandelaldehyde:NAD+ oxidoreductase (EC 1.2.1.3, 1.1.1.70), encoded by MGYG000320354_13_31738_33111. KEGG R04882; MetaNetX MNXR109188.
- H2O + NAD + 3-Methoxy-4-hydroxyphenylglycolaldehyde ⇌ 2 H+ + NADH + Vanillylmandelic acid in the cytosol. 3-Methoxy-4-hydroxyphenylglycolaldehyde:NAD+ oxidoreductase (EC 1.2.1.3, 1.1.1.70), encoded by MGYG000320354_13_31738_33111. KEGG R04891; MetaNetX MNXR109196.